Fatty acid biosynthesis in Acinetobacter baumannii strain 696749.3
Subsystem of iCN718 strain model 696749.3, a genome-scale metabolic model of Acinetobacter baumannii strain 696749.3. It holds 4 reactions and 16 genes.

- Acetyl-CoA + ATP C10H12N5O13P3 + Bicarbonate => ADP C10H12N5O10P2 + H+ + Malonyl CoA C24H33N7O19P3S + Phosphate in the cytosol. Acetyl-CoA carboxylase (EC 6.4.1.2), encoded by (ABAYE0614 or ABAYE1537 or ABAYE1538 or ABAYE3153) and (ABAYE1537 or ABAYE2291 or ABAYE2438).
- Acyl carrier protein + Malonyl CoA C24H33N7O19P3S => Coenzyme A + Malonyl-[acyl-carrier protein] in the cytosol. Malonyl-CoA-ACP transacylase (EC 2.3.1.-, 2.3.1.0, 2.3.1.39), encoded by ABAYE2227 or ABAYE2993.
- Acyl carrier protein + Acetyl-CoA => Acetyl-ACP + Coenzyme A in the cytosol. Acetyl-CoA ACP transacylase (EC 2.3.1.-, 2.3.1.179, 2.3.1.180), encoded by ABAYE2562.
- Acyl carrier protein + Propanoyl-CoA => Coenzyme A + Propanoyl-ACP in the cytosol. PPACO, encoded by ABAYE1514 or ABAYE1706 or ABAYE2246 or (ABAYE2992 and ABAYE3250 and ABAYE2951 and ABAYE2562 and ABAYE1586).

Genes: ABAYE0614, ABAYE1537, ABAYE1538, ABAYE3153, ABAYE2291, ABAYE2438, ABAYE2227, ABAYE2993, ABAYE2562, ABAYE1514, ABAYE1706, ABAYE2246, ABAYE2992, ABAYE3250, ABAYE2951, ABAYE1586